phytate degradation I in an organism or community that the file does not name
Subsystem of bsubtilis (hollowjellyfish0405/GEM-Analysis-gapseq-AlphaGEM-Zebrafish), a genome-scale metabolic model of an organism or community that the file does not name. It holds 11 reactions and 4 genes.

- H2O + Inositol 1-phosphate => Phosphate + L-Inositol in the cytosol. 1D-myo-Inositol 1-phosphate phosphohydrolase (EC 3.1.3.25), encoded by sp_Q45499_Q45499.
- H2O + Inositol 4-phosphate => Phosphate + L-Inositol in the cytosol. 1D-myo-Inositol 4-phosphate phosphohydrolase (EC 3.1.3.25), encoded by sp_Q45499_Q45499.
- H2O + Inositol 3-phosphate => Phosphate + L-Inositol in the cytosol. 1D-myo-Inositol 3-phosphate phosphohydrolase (EC 3.1.3.25), encoded by sp_Q45499_Q45499.
- H2O + Phytate => Phosphate + H+ + Inositol 1,2,4,5,6-pentakisphosphate in the cytosol. myo-Inositol-hexakisphosphate 3-phosphohydrolase (EC 3.1.3.8), encoded by sp_P42094_P42094.
- H2O + Phytate => Phosphate + H+ + Inositol 1,2,3,5,6-pentakisphosphate in the cytosol. myo-inositol-hexakisphosphate 4-phosphohydrolase (EC 3.1.3.62, 3.1.3.26), encoded by sp_P24141_P24141 or sp_P26906_P26906.
- H2O + myo-Inositol phosphate => Phosphate + L-Inositol in the cytosol. myo-inositol-phosphate phosphohydrolase (EC 3.1.3.25), encoded by sp_Q45499_Q45499.
- H2O + Phytate => Phosphate + H+ + Inositol 1,3,4,5,6-pentakisphosphate in the cytosol. 3-phytase, extracellular (EC 3.1.3.8), encoded by sp_P42094_P42094.
- H2O + L-myo-Inositol 5-phosphate => Phosphate + H+ + L-Inositol in the cytosol. RXN-10953 (EC 3.1.3.25), encoded by sp_Q45499_Q45499.
- H2O + (1R,2R,3R,4R,5R,6S)-2,3,4,5,6-pentahydroxycyclohexyl phosphate => Phosphate + L-Inositol in the cytosol. RXN-10949 (EC 3.1.3.25), encoded by sp_Q45499_Q45499.
- H2O + Phytate => Phosphate + 6 H+ + (1R,2R,3S,4R,5S,6S)-6-hydroxycyclohexane-1,2,3,4,5-pentayl pentakis(phosphate) in the cytosol. myo-inositol-hexakisphosphate 4-phosphohydrolase (EC 3.1.3.62, 3.1.3.26), encoded by sp_P24141_P24141 or sp_P26906_P26906.
- H2O + D-glucose-6-phosphate => Phosphate + L-Inositol in the cytosol. myo-Inositol Synthesis (EC 3.1.3.25), encoded by sp_Q45499_Q45499.

Genes: sp_Q45499_Q45499, sp_P42094_P42094, sp_P24141_P24141, sp_P26906_P26906